modelSCE_Glucoseoxidase (edkerk/pcSecYeastSpecies): Reactions with no subsystem (part 40 of 128)
Organism: Saccharomyces cerevisiae S288C
21269 reactions and 874 genes.

- H2O + GTP + YML125C → H+ + phosphate + GDP + YML125C_COP_coated in the endoplasmic reticulum. YML125C_COPII_TransM_ERGL1B_sec_Sec12p_Sar1p_Sec23p_Sec24p_Bet1p_Bos1p_complex Pre budding complex forming for soluble proteins, no gene assigned.
- YML125C → YML125C_mature in the Golgi. YML125C Mature, no gene assigned.
- YML126C_peptide → YML126C_folding in the nucleus. YML126C folding into n, no gene assigned.
- YML126C_folding → YML126C_misfolding in the nucleus. YML126C Misfolding, no gene assigned.
- YML126C_misfolding → YML126C_subunit in the nucleus. YML126C Misfolding, no gene assigned.
- 14.1 H2O + 14.1 ATP + YML130C → 14.1 H+ + 14.1 phosphate + 14.1 ADP + YML130C_Kar2ATPcplx in the endoplasmic reticulum. YML130C_DSB_PDI_BIP_NEFS_complex Formation of folding complex with Kar2ATP and disulfide bond formation, no gene assigned.
- YML130C_misfolding → YML130C_subunit in the cytoplasm. YML130C_degradation_misfolding_c, no gene assigned.
- 708 H2O + 708 ATP + YML130C_subunit → 708 H+ + 708 phosphate + 34 L-glutamate + 10 L-methionine + 27 L-alanine + 18 L-glutamine + 708 ADP + 43 L-aspartate + 23 L-glycine + 21 L-arginine + 49 L-asparagine + 35 L-serine + 13 L-cysteine + 6 L-histidine + 33 L-isoleucine + 14 L-proline + 33 L-threonine + 11 L-tryptophan + 21 L-tyrosine + 46 L-leucine + 45 L-lysine + 36 L-phenylalanine + 28 L-valine in the cytoplasm. r_YML130C_subunit_degradation, no gene assigned.
- 9 GDP-alpha-D-mannose + YML130C_DSB_M8 → 9 GDP + YML130C_DSB_M8_GNG_G1 in the Golgi. YML130C DSB M8 GLNG Golgi N linked glycosylation I sec Och1p complex, no gene assigned.
- 81 GDP-alpha-D-mannose + YML130C_DSB_M8_GNG_G1 → 81 GDP + YML130C_DSB_M8_GNG_G2 in the Golgi. YML130C DSB M8 GLNG Golgi N linked glycosylation II sec MPOLI complex, no gene assigned.
- 270 GDP-alpha-D-mannose + YML130C_DSB_M8_GNG_G2 → 270 GDP + YML130C_DSB_M8_GNG_G3 in the Golgi. YML130C DSB M8 GLNG Golgi N linked glycosylation III sec MPoLII complex, no gene assigned.
- 9 GDP-alpha-D-mannose + YML130C_DSB_M8_GNG_G3 → 9 GDP + YML130C_DSB_M8_GNG_G4 in the Golgi. YML130C DSB M8 GLNG Golgi N linked glycosylation II sec Mnn1p Mnn2p Mnn5p complex, no gene assigned.
- YML130C_DSB_M8_GNG_G4 → YML130C_DSB_M8_GNG_G4_mature in the Golgi. YML130C_DSB_M8_GNG_G4 Mature, no gene assigned.
- 6-O-2-O-((2-aminoethyl)phosphoryl)-alpha-D-mannosyl-(1-2)-{alpha-D-mannosyl-2-O-((2-aminoethyl)phosphoryl)-(1-2)-alpha-D-mannosyl-(1-6)-2-O-((2-aminoethyl)phosphoryl)-alpha-D-mannosyl-(1-4)-alpha-D-glucosaminyl}-O-acyl-1-phosphatidyl-1D-myo-inositol + YMR006C → H2O + YMR006C_GPI_G1 in the endoplasmic reticulum. YMR006C_GPI_the luminal part of the protein is attached to a GPI anchor via a phosphoethanolaminethe luminal part of the protein is attached to a GPI anchor via a phosphoethanolamine_GPIR_complex, no gene assigned.
- H2O + YMR006C_GPI_G2 → oleate + YMR006C_GPI_G3 in the endoplasmic reticulum. YMR006C_GPI_removal of the unsaturated acyl chain at the sn-2 position of diacylglycerol to form lyso-GPI_Per1p, no gene assigned.
- hexacosanoyl-CoA + YMR006C_GPI_G3 → H+ + CoA + YMR006C_GPI_G4 in the endoplasmic reticulum. YMR006C_GPI_C26 saturated acyl chain is transferred to the sn-2 position_Gup1p, no gene assigned.
- YMR006C_misfolding → YMR006C_subunit in the cytoplasm. YMR006C_degradation_misfolding_c, no gene assigned.
- 893 H2O + 893 ATP + YMR006C_subunit → 893 H+ + 893 phosphate + 25 L-glutamate + 14 L-methionine + 55 L-alanine + 12 L-glutamine + 893 ADP + 44 L-aspartate + 52 L-glycine + 17 L-arginine + 60 L-asparagine + 93 L-serine + 10 L-cysteine + 4 L-histidine + 35 L-isoleucine + 27 L-proline + 64 L-threonine + 11 L-tryptophan + 23 L-tyrosine + 59 L-leucine + 24 L-lysine + 29 L-phenylalanine + 30 L-valine in the cytoplasm. r_YMR006C_subunit_degradation, no gene assigned.
- 25 GDP-alpha-D-mannose + YMR006C_GPI_G6_M8 → 25 GDP + YMR006C_GPI_G6_M8_GNG_G1 in the Golgi. YMR006C GPI G6 M8 GLNG Golgi N linked glycosylation I sec Och1p complex, no gene assigned.
- 225 GDP-alpha-D-mannose + YMR006C_GPI_G6_M8_GNG_G1 → 225 GDP + YMR006C_GPI_G6_M8_GNG_G2 in the Golgi. YMR006C GPI G6 M8 GLNG Golgi N linked glycosylation II sec MPOLI complex, no gene assigned.
- 750 GDP-alpha-D-mannose + YMR006C_GPI_G6_M8_GNG_G2 → 750 GDP + YMR006C_GPI_G6_M8_GNG_G3 in the Golgi. YMR006C GPI G6 M8 GLNG Golgi N linked glycosylation III sec MPoLII complex, no gene assigned.
- 25 GDP-alpha-D-mannose + YMR006C_GPI_G6_M8_GNG_G3 → 25 GDP + YMR006C_GPI_G6_M8_GNG_G4 in the Golgi. YMR006C GPI G6 M8 GLNG Golgi N linked glycosylation II sec Mnn1p Mnn2p Mnn5p complex, no gene assigned.
- YMR006C_GPI_G6_M8_GNG_G4 → YMR006C_GPI_G6_M8_GNG_G4_mature in the Golgi. YMR006C_GPI_G6_M8_GNG_G4 Mature, no gene assigned.
- 6-O-2-O-((2-aminoethyl)phosphoryl)-alpha-D-mannosyl-(1-2)-{alpha-D-mannosyl-2-O-((2-aminoethyl)phosphoryl)-(1-2)-alpha-D-mannosyl-(1-6)-2-O-((2-aminoethyl)phosphoryl)-alpha-D-mannosyl-(1-4)-alpha-D-glucosaminyl}-O-acyl-1-phosphatidyl-1D-myo-inositol + YMR008C → H2O + YMR008C_GPI_G1 in the endoplasmic reticulum. YMR008C_GPI_the luminal part of the protein is attached to a GPI anchor via a phosphoethanolaminethe luminal part of the protein is attached to a GPI anchor via a phosphoethanolamine_GPIR_complex, no gene assigned.
- H2O + YMR008C_GPI_G2 → oleate + YMR008C_GPI_G3 in the endoplasmic reticulum. YMR008C_GPI_removal of the unsaturated acyl chain at the sn-2 position of diacylglycerol to form lyso-GPI_Per1p, no gene assigned.
- hexacosanoyl-CoA + YMR008C_GPI_G3 → H+ + CoA + YMR008C_GPI_G4 in the endoplasmic reticulum. YMR008C_GPI_C26 saturated acyl chain is transferred to the sn-2 position_Gup1p, no gene assigned.
- YMR008C_misfolding → YMR008C_subunit in the cytoplasm. YMR008C_degradation_misfolding_c, no gene assigned.
- 834 H2O + 834 ATP + YMR008C_subunit → 834 H+ + 834 phosphate + 21 L-glutamate + 10 L-methionine + 56 L-alanine + 15 L-glutamine + 834 ADP + 47 L-aspartate + 51 L-glycine + 19 L-arginine + 60 L-asparagine + 71 L-serine + 9 L-cysteine + 6 L-histidine + 31 L-isoleucine + 24 L-proline + 46 L-threonine + 13 L-tryptophan + 19 L-tyrosine + 59 L-leucine + 21 L-lysine + 35 L-phenylalanine + 30 L-valine in the cytoplasm. r_YMR008C_subunit_degradation, no gene assigned.
- 19 GDP-alpha-D-mannose + YMR008C_GPI_G6_M8 → 19 GDP + YMR008C_GPI_G6_M8_GNG_G1 in the Golgi. YMR008C GPI G6 M8 GLNG Golgi N linked glycosylation I sec Och1p complex, no gene assigned.
- 171 GDP-alpha-D-mannose + YMR008C_GPI_G6_M8_GNG_G1 → 171 GDP + YMR008C_GPI_G6_M8_GNG_G2 in the Golgi. YMR008C GPI G6 M8 GLNG Golgi N linked glycosylation II sec MPOLI complex, no gene assigned.
- 570 GDP-alpha-D-mannose + YMR008C_GPI_G6_M8_GNG_G2 → 570 GDP + YMR008C_GPI_G6_M8_GNG_G3 in the Golgi. YMR008C GPI G6 M8 GLNG Golgi N linked glycosylation III sec MPoLII complex, no gene assigned.
- 19 GDP-alpha-D-mannose + YMR008C_GPI_G6_M8_GNG_G3 → 19 GDP + YMR008C_GPI_G6_M8_GNG_G4 in the Golgi. YMR008C GPI G6 M8 GLNG Golgi N linked glycosylation II sec Mnn1p Mnn2p Mnn5p complex, no gene assigned.
- YMR008C_GPI_G6_M8_GNG_G4 → YMR008C_GPI_G6_M8_GNG_G4_mature in the Golgi. YMR008C_GPI_G6_M8_GNG_G4 Mature, no gene assigned.
- YMR011W_misfolding → YMR011W_subunit in the cytoplasm. YMR011W_degradation_misfolding_c, no gene assigned.
- 703 H2O + 703 ATP + YMR011W_subunit → 703 H+ + 703 phosphate + 24 L-glutamate + 21 L-methionine + 36 L-alanine + 15 L-glutamine + 703 ADP + 14 L-aspartate + 53 L-glycine + 20 L-arginine + 19 L-asparagine + 44 L-serine + 11 L-cysteine + 2 L-histidine + 48 L-isoleucine + 17 L-proline + 35 L-threonine + 10 L-tryptophan + 24 L-tyrosine + 37 L-leucine + 24 L-lysine + 43 L-phenylalanine + 45 L-valine in the cytoplasm. r_YMR011W_subunit_degradation, no gene assigned.
- GDP-alpha-D-mannose + YMR011W_M8 → GDP + YMR011W_M8_GNG_G1 in the Golgi. YMR011W M8 GLNG Golgi N linked glycosylation I sec Och1p complex, no gene assigned.
- 9 GDP-alpha-D-mannose + YMR011W_M8_GNG_G1 → 9 GDP + YMR011W_M8_GNG_G2 in the Golgi. YMR011W M8 GLNG Golgi N linked glycosylation II sec MPOLI complex, no gene assigned.
- 30 GDP-alpha-D-mannose + YMR011W_M8_GNG_G2 → 30 GDP + YMR011W_M8_GNG_G3 in the Golgi. YMR011W M8 GLNG Golgi N linked glycosylation III sec MPoLII complex, no gene assigned.
- GDP-alpha-D-mannose + YMR011W_M8_GNG_G3 → GDP + YMR011W_M8_GNG_G4 in the Golgi. YMR011W M8 GLNG Golgi N linked glycosylation II sec Mnn1p Mnn2p Mnn5p complex, no gene assigned.
- YMR011W_M8_GNG_G4 → YMR011W_M8_GNG_G4_mature in the Golgi. YMR011W_M8_GNG_G4 Mature, no gene assigned.
- 13 H2O + 13 ATP + YMR013C → 13 H+ + 13 phosphate + 13 ADP + YMR013C_misf in the endoplasmic reticulum. YMR013C ERAD misfold sec Kar2p complex, no gene assigned.
- YMR013C_misf → YMR013C_misf_G1 in the endoplasmic reticulum. YMR013C_ERAD2B, no gene assigned.
- YMR013C_misf_G1 → YMR013C_misf_G2 in the endoplasmic reticulum. YMR013C_ER no real function3, no gene assigned.
- YMR013C_misf_G2 → YMR013C_misf_G3 in the endoplasmic reticulum. YMR013C_ER no real function4, no gene assigned.
- YMR013C_misf_G3 → YMR013C_misf_G4 in the endoplasmic reticulum. YMR013C_GPImisfoldII, no gene assigned.
- YMR013C_misf_G4 → YMR013C_misf_G5 in the endoplasmic reticulum. YMR013C sec Cue1p Ubc6p Ubc7p Hrd1p Hrd3p Der1p complex, no gene assigned.
- YMR013C_misf_G4 → YMR013C_misf_G5 in the endoplasmic reticulum. YMR013C_ERADM2_sec_Cue1p_Ubc6p_Ubc7p_Doa10p_complex, no gene assigned.
- YMR013C_misf → YMR013C_misf2 in the endoplasmic reticulum. YMR013C_cycle_accumulation, no gene assigned.
- 130 H2O + 130 ATP + YMR013C_misf2 → 130 H+ + 130 phosphate + 130 ADP + YMR013C_misfolding_acc in the endoplasmic reticulum. YMR013C cycle accumulation sec acc kar2p complex, no gene assigned.
- YMR013C_misf_G6 → YMR013C_misfolding in the cytoplasm. YMR013C ERAD sec Dsk2p Rad23p Uba1p complex, no gene assigned.
- YMR013C_misfolding → YMR013C_subunit in the cytoplasm. YMR013C_degradation_misfolding_c, no gene assigned.
- 674 H2O + 674 ATP + YMR013C_subunit → 674 H+ + 674 phosphate + 16 L-glutamate + 13 L-methionine + 17 L-alanine + 15 L-glutamine + 674 ADP + 17 L-aspartate + 26 L-glycine + 18 L-arginine + 24 L-asparagine + 45 L-serine + 8 L-cysteine + 8 L-histidine + 68 L-isoleucine + 17 L-proline + 33 L-threonine + 7 L-tryptophan + 16 L-tyrosine + 81 L-leucine + 25 L-lysine + 37 L-phenylalanine + 29 L-valine in the cytoplasm. r_YMR013C_subunit_degradation, no gene assigned.
- H2O + GTP + YMR013C → H+ + phosphate + GDP + YMR013C_COP_coated in the endoplasmic reticulum. YMR013C_COPII_TransM_ERGL1B_sec_Sec12p_Sar1p_Sec23p_Sec24p_Bet1p_Bos1p_complex Pre budding complex forming for soluble proteins, no gene assigned.
- YMR013C → YMR013C_mature in the Golgi. YMR013C Mature, no gene assigned.
- 13 H2O + 13 ATP + YMR015C → 13 H+ + 13 phosphate + 13 ADP + YMR015C_misf in the endoplasmic reticulum. YMR015C ERAD misfold sec Kar2p complex, no gene assigned.
- YMR015C_misf → YMR015C_misf_G1 in the endoplasmic reticulum. YMR015C_ERAD2B, no gene assigned.
- YMR015C_misf_G1 → YMR015C_misf_G2 in the endoplasmic reticulum. YMR015C_ER no real function3, no gene assigned.
- YMR015C_misf_G2 → YMR015C_misf_G3 in the endoplasmic reticulum. YMR015C_ER no real function4, no gene assigned.
- YMR015C_misf_G3 → YMR015C_misf_G4 in the endoplasmic reticulum. YMR015C_GPImisfoldII, no gene assigned.
- YMR015C_misf_G4 → YMR015C_misf_G5 in the endoplasmic reticulum. YMR015C_Survaliancecplx formation of misfoled protein_Yos9p_Hrd3p_Hrd1p_Usa1p_Der1p, no gene assigned.
- YMR015C_misf → YMR015C_misf2 in the endoplasmic reticulum. YMR015C_cycle_accumulation, no gene assigned.
- 130 H2O + 130 ATP + YMR015C_misf2 → 130 H+ + 130 phosphate + 130 ADP + YMR015C_misfolding_acc in the endoplasmic reticulum. YMR015C cycle accumulation sec acc kar2p complex, no gene assigned.
- YMR015C_misf_G6 → YMR015C_misfolding in the cytoplasm. YMR015C ERAD sec Dsk2p Rad23p Uba1p complex, no gene assigned.
- YMR015C_misfolding → YMR015C_subunit in the cytoplasm. YMR015C_degradation_misfolding_c, no gene assigned.
- 699 H2O + 699 ATP + YMR015C_subunit → 699 H+ + 699 phosphate + 29 L-glutamate + 17 L-methionine + 43 L-alanine + 16 L-glutamine + 699 ADP + 31 L-aspartate + 18 L-glycine + 16 L-arginine + 21 L-asparagine + 32 L-serine + 12 L-cysteine + 13 L-histidine + 35 L-isoleucine + 29 L-proline + 29 L-threonine + 9 L-tryptophan + 21 L-tyrosine + 50 L-leucine + 47 L-lysine + 32 L-phenylalanine + 39 L-valine in the cytoplasm. r_YMR015C_subunit_degradation, no gene assigned.
- H2O + GTP + YMR015C → H+ + phosphate + GDP + YMR015C_COP_coated in the endoplasmic reticulum. YMR015C_s_COPII_normal_ERGL1A_sec_Sec12p_Sar1p_Sec23p_Sec24p_Erv29p_Bet1p_Bos1p_complex Pre budding complex forming for soluble proteins, no gene assigned.
- YMR015C → YMR015C_mature in the Golgi. YMR015C Mature, no gene assigned.
- YMR015C_mature → YMR015C_folding in the endoplasmic reticulum. YMR015C_mature_GLER3_final demand, no gene assigned.
- 22 H2O + 22 ATP + YMR054W → 22 H+ + 22 phosphate + 22 ADP + YMR054W_misf in the endoplasmic reticulum. YMR054W ERAD misfold sec Kar2p complex, no gene assigned.
- YMR054W_misf → YMR054W_misf_G1 in the endoplasmic reticulum. YMR054W_ERAD2B, no gene assigned.
- YMR054W_misf_G1 → YMR054W_misf_G2 in the endoplasmic reticulum. YMR054W_ER no real function3, no gene assigned.
- YMR054W_misf_G2 → YMR054W_misf_G3 in the endoplasmic reticulum. YMR054W_ER no real function4, no gene assigned.
- YMR054W_misf_G3 → YMR054W_misf_G4 in the endoplasmic reticulum. YMR054W_GPImisfoldII, no gene assigned.
- YMR054W_misf_G4 → YMR054W_misf_G5 in the endoplasmic reticulum. YMR054W sec Cue1p Ubc6p Ubc7p Hrd1p Hrd3p Der1p complex, no gene assigned.
- YMR054W_misf_G4 → YMR054W_misf_G5 in the endoplasmic reticulum. YMR054W_ERADM2_sec_Cue1p_Ubc6p_Ubc7p_Doa10p_complex, no gene assigned.
- YMR054W_misf → YMR054W_misf2 in the endoplasmic reticulum. YMR054W_cycle_accumulation, no gene assigned.
- 220 H2O + 220 ATP + YMR054W_misf2 → 220 H+ + 220 phosphate + 220 ADP + YMR054W_misfolding_acc in the endoplasmic reticulum. YMR054W cycle accumulation sec acc kar2p complex, no gene assigned.
- YMR054W_misf_G6 → YMR054W_misfolding in the cytoplasm. YMR054W ERAD sec Dsk2p Rad23p Uba1p complex, no gene assigned.
- YMR054W_misfolding → YMR054W_subunit in the cytoplasm. YMR054W_degradation_misfolding_c, no gene assigned.
- 1157 H2O + 1157 ATP + YMR054W_subunit → 1157 H+ + 1157 phosphate + 60 L-glutamate + 36 L-methionine + 50 L-alanine + 37 L-glutamine + 1157 ADP + 51 L-aspartate + 56 L-glycine + 39 L-arginine + 41 L-asparagine + 60 L-serine + 7 L-cysteine + 21 L-histidine + 62 L-isoleucine + 26 L-proline + 48 L-threonine + 15 L-tryptophan + 30 L-tyrosine + 98 L-leucine + 42 L-lysine + 56 L-phenylalanine + 56 L-valine in the cytoplasm. r_YMR054W_subunit_degradation, no gene assigned.
- H2O + GTP + YMR054W → H+ + phosphate + GDP + YMR054W_COP_coated in the endoplasmic reticulum. YMR054W_COPII_TransM_ERGL1B_sec_Sec12p_Sar1p_Sec23p_Sec24p_Bet1p_Bos1p_complex Pre budding complex forming for soluble proteins, no gene assigned.
- YMR054W → YMR054W_mature in the Golgi. YMR054W Mature, no gene assigned.
- YMR056C_peptide → YMR056C_folding in the mitochondrion. YMR056C folding into m, no gene assigned.
- YMR056C_folding → YMR056C_misfolding in the mitochondrion. YMR056C Misfolding, no gene assigned.
- YMR056C_misfolding → YMR056C_subunit in the mitochondrion. YMR056C Misfolding, no gene assigned.
- YMR058W_misfolding → YMR058W_subunit in the cytoplasm. YMR058W_degradation_misfolding_c, no gene assigned.
- 799 H2O + 799 ATP + YMR058W_subunit → 799 H+ + 799 phosphate + 35 L-glutamate + 20 L-methionine + 27 L-alanine + 26 L-glutamine + 799 ADP + 51 L-aspartate + 35 L-glycine + 15 L-arginine + 44 L-asparagine + 27 L-serine + 6 L-cysteine + 25 L-histidine + 36 L-isoleucine + 28 L-proline + 57 L-threonine + 9 L-tryptophan + 28 L-tyrosine + 46 L-leucine + 21 L-lysine + 34 L-phenylalanine + 46 L-valine in the cytoplasm. r_YMR058W_subunit_degradation, no gene assigned.
- 13 GDP-alpha-D-mannose + YMR058W_M8 → 13 GDP + YMR058W_M8_GNG_G1 in the Golgi. YMR058W M8 GLNG Golgi N linked glycosylation I sec Och1p complex, no gene assigned.
- 117 GDP-alpha-D-mannose + YMR058W_M8_GNG_G1 → 117 GDP + YMR058W_M8_GNG_G2 in the Golgi. YMR058W M8 GLNG Golgi N linked glycosylation II sec MPOLI complex, no gene assigned.
- 390 GDP-alpha-D-mannose + YMR058W_M8_GNG_G2 → 390 GDP + YMR058W_M8_GNG_G3 in the Golgi. YMR058W M8 GLNG Golgi N linked glycosylation III sec MPoLII complex, no gene assigned.
- 13 GDP-alpha-D-mannose + YMR058W_M8_GNG_G3 → 13 GDP + YMR058W_M8_GNG_G4 in the Golgi. YMR058W M8 GLNG Golgi N linked glycosylation II sec Mnn1p Mnn2p Mnn5p complex, no gene assigned.
- YMR058W_M8_GNG_G4 → YMR058W_M8_GNG_G4_mature in the Golgi. YMR058W_M8_GNG_G4 Mature, no gene assigned.
- YMR062C_peptide → YMR062C_folding in the mitochondrion. YMR062C folding into m, no gene assigned.
- YMR062C_folding → YMR062C_misfolding in the mitochondrion. YMR062C Misfolding, no gene assigned.
- YMR062C_misfolding → YMR062C_subunit in the mitochondrion. YMR062C Misfolding, no gene assigned.
- YMR083W_peptide → YMR083W_folding in the mitochondrion. YMR083W folding into m, no gene assigned.
- YMR083W_folding → YMR083W_misfolding in the mitochondrion. YMR083W Misfolding, no gene assigned.
- YMR083W_misfolding → YMR083W_subunit in the mitochondrion. YMR083W Misfolding, no gene assigned.
- 7.125 H2O + 7.125 ATP + YMR087W → 7.125 H+ + 7.125 phosphate + 7.125 ADP + YMR087W_Kar2ATPcplx in the endoplasmic reticulum. YMR087W_DSB_PDI_BIP_NEFS_complex Formation of folding complex with Kar2ATP and disulfide bond formation, no gene assigned.
- YMR087W_DSB_misf_G6 → YMR087W_misfolding in the cytoplasm. YMR087W DSB ERAD sec Dsk2p Rad23p Uba1p complex, no gene assigned.
- YMR087W_misfolding → YMR087W_subunit in the cytoplasm. YMR087W_degradation_misfolding_c, no gene assigned.
- 369 H2O + 369 ATP + YMR087W_subunit → 369 H+ + 369 phosphate + 14 L-glutamate + 11 L-methionine + 14 L-alanine + 8 L-glutamine + 369 ADP + 13 L-aspartate + 23 L-glycine + 11 L-arginine + 14 L-asparagine + 16 L-serine + 8 L-cysteine + 12 L-histidine + 25 L-isoleucine + 17 L-proline + 11 L-threonine + 3 L-tryptophan + 14 L-tyrosine + 29 L-leucine + 16 L-lysine + 12 L-phenylalanine + 14 L-valine in the cytoplasm. r_YMR087W_subunit_degradation, no gene assigned.
- YMR087W_DSB → YMR087W_DSB_mature in the Golgi. YMR087W_DSB Mature, no gene assigned.
- YMR088C_misfolding → YMR088C_subunit in the cytoplasm. YMR088C_degradation_misfolding_c, no gene assigned.
- 730 H2O + 730 ATP + YMR088C_subunit → 730 H+ + 730 phosphate + 21 L-glutamate + 11 L-methionine + 35 L-alanine + 16 L-glutamine + 730 ADP + 12 L-aspartate + 37 L-glycine + 19 L-arginine + 23 L-asparagine + 57 L-serine + 9 L-cysteine + 6 L-histidine + 49 L-isoleucine + 19 L-proline + 33 L-threonine + 8 L-tryptophan + 26 L-tyrosine + 78 L-leucine + 24 L-lysine + 41 L-phenylalanine + 39 L-valine in the cytoplasm. r_YMR088C_subunit_degradation, no gene assigned.
- 3 GDP-alpha-D-mannose + YMR088C_M8 → 3 GDP + YMR088C_M8_GNG_G1 in the Golgi. YMR088C M8 GLNG Golgi N linked glycosylation I sec Och1p complex, no gene assigned.
- 27 GDP-alpha-D-mannose + YMR088C_M8_GNG_G1 → 27 GDP + YMR088C_M8_GNG_G2 in the Golgi. YMR088C M8 GLNG Golgi N linked glycosylation II sec MPOLI complex, no gene assigned.
- 90 GDP-alpha-D-mannose + YMR088C_M8_GNG_G2 → 90 GDP + YMR088C_M8_GNG_G3 in the Golgi. YMR088C M8 GLNG Golgi N linked glycosylation III sec MPoLII complex, no gene assigned.
- 3 GDP-alpha-D-mannose + YMR088C_M8_GNG_G3 → 3 GDP + YMR088C_M8_GNG_G4 in the Golgi. YMR088C M8 GLNG Golgi N linked glycosylation II sec Mnn1p Mnn2p Mnn5p complex, no gene assigned.
- YMR088C_M8_GNG_G4 → YMR088C_M8_GNG_G4_mature in the Golgi. YMR088C_M8_GNG_G4 Mature, no gene assigned.
- YMR099C_peptide → YMR099C_folding in the nucleus. YMR099C folding into n, no gene assigned.
- YMR099C_folding → YMR099C_misfolding in the nucleus. YMR099C Misfolding, no gene assigned.
- YMR099C_misfolding → YMR099C_subunit in the nucleus. YMR099C Misfolding, no gene assigned.
- YMR101C_peptide → YMR101C_folding in the lipid particle. YMR101C folding into lp, no gene assigned.
- YMR101C_folding → YMR101C_misfolding in the lipid particle. YMR101C Misfolding, no gene assigned.
- YMR101C_misfolding → YMR101C_subunit in the lipid particle. YMR101C Misfolding, no gene assigned.
- YMR108W_peptide → YMR108W_folding in the mitochondrion. YMR108W folding into m, no gene assigned.
- YMR108W_folding → YMR108W_misfolding in the mitochondrion. YMR108W Misfolding, no gene assigned.
- YMR108W_misfolding → YMR108W_subunit in the mitochondrion. YMR108W Misfolding, no gene assigned.
- YMR110C_peptide → YMR110C_folding in the mitochondrion. YMR110C folding into m, no gene assigned.
- YMR110C_folding → YMR110C_misfolding in the mitochondrion. YMR110C Misfolding, no gene assigned.
- YMR110C_misfolding → YMR110C_subunit in the mitochondrion. YMR110C Misfolding, no gene assigned.
- YMR145C_peptide → YMR145C_folding in the mitochondrion. YMR145C folding into m, no gene assigned.
- YMR145C_folding → YMR145C_misfolding in the mitochondrion. YMR145C Misfolding, no gene assigned.
- YMR145C_misfolding → YMR145C_subunit in the mitochondrion. YMR145C Misfolding, no gene assigned.
- 41 H2O + 41 ATP + YMR162C → 41 H+ + 41 phosphate + 41 ADP + YMR162C_misf in the endoplasmic reticulum. YMR162C ERAD misfold sec Kar2p complex, no gene assigned.
- YMR162C_misf → YMR162C_misf_G1 in the endoplasmic reticulum. YMR162C_ERAD2B, no gene assigned.
- YMR162C_misf_G1 → YMR162C_misf_G2 in the endoplasmic reticulum. YMR162C_ER no real function3, no gene assigned.
- YMR162C_misf_G2 → YMR162C_misf_G3 in the endoplasmic reticulum. YMR162C_ER no real function4, no gene assigned.
- YMR162C_misf_G3 → YMR162C_misf_G4 in the endoplasmic reticulum. YMR162C_GPImisfoldII, no gene assigned.
- YMR162C_misf_G4 → YMR162C_misf_G5 in the endoplasmic reticulum. YMR162C_Survaliancecplx formation of misfoled protein_Yos9p_Hrd3p_Hrd1p_Usa1p_Der1p, no gene assigned.
- YMR162C_misf → YMR162C_misf2 in the endoplasmic reticulum. YMR162C_cycle_accumulation, no gene assigned.
- 410 H2O + 410 ATP + YMR162C_misf2 → 410 H+ + 410 phosphate + 410 ADP + YMR162C_misfolding_acc in the endoplasmic reticulum. YMR162C cycle accumulation sec acc kar2p complex, no gene assigned.
- YMR162C_misf_G6 → YMR162C_misfolding in the cytoplasm. YMR162C ERAD sec Dsk2p Rad23p Uba1p complex, no gene assigned.
- YMR162C_misfolding → YMR162C_subunit in the cytoplasm. YMR162C_degradation_misfolding_c, no gene assigned.
- 2152 H2O + 2152 ATP + YMR162C_subunit → 2152 H+ + 2152 phosphate + 97 L-glutamate + 50 L-methionine + 85 L-alanine + 56 L-glutamine + 2152 ADP + 109 L-aspartate + 83 L-glycine + 83 L-arginine + 104 L-asparagine + 147 L-serine + 21 L-cysteine + 33 L-histidine + 121 L-isoleucine + 55 L-proline + 106 L-threonine + 21 L-tryptophan + 62 L-tyrosine + 152 L-leucine + 111 L-lysine + 70 L-phenylalanine + 91 L-valine in the cytoplasm. r_YMR162C_subunit_degradation, no gene assigned.
- H2O + GTP + YMR162C → H+ + phosphate + GDP + YMR162C_COP_coated in the endoplasmic reticulum. YMR162C_COPII_TransM_ERGL1B_sec_Sec12p_Sar1p_Sec23p_Sec24p_Bet1p_Bos1p_complex Pre budding complex forming for soluble proteins, no gene assigned.
- YMR162C → YMR162C_mature in the Golgi. YMR162C Mature, no gene assigned.
- YMR189W_peptide → YMR189W_folding in the mitochondrion. YMR189W folding into m, no gene assigned.
- YMR189W_folding → YMR189W_misfolding in the mitochondrion. YMR189W Misfolding, no gene assigned.
- YMR189W_misfolding → YMR189W_subunit in the mitochondrion. YMR189W Misfolding, no gene assigned.
- 6 H2O + 6 ATP + YMR202W → 6 H+ + 6 phosphate + 6 ADP + YMR202W_misf in the endoplasmic reticulum. YMR202W ERAD misfold sec Kar2p complex, no gene assigned.
- YMR202W_misf → YMR202W_misf_G1 in the endoplasmic reticulum. YMR202W_ERAD2B, no gene assigned.
- YMR202W_misf_G1 → YMR202W_misf_G2 in the endoplasmic reticulum. YMR202W_ER no real function3, no gene assigned.
- YMR202W_misf_G2 → YMR202W_misf_G3 in the endoplasmic reticulum. YMR202W_ER no real function4, no gene assigned.
- YMR202W_misf_G3 → YMR202W_misf_G4 in the endoplasmic reticulum. YMR202W_GPImisfoldII, no gene assigned.
- YMR202W_misf_G4 → YMR202W_misf_G5 in the endoplasmic reticulum. YMR202W sec Cue1p Ubc6p Ubc7p Hrd1p Hrd3p Der1p complex, no gene assigned.
- YMR202W_misf_G4 → YMR202W_misf_G5 in the endoplasmic reticulum. YMR202W_ERADM2_sec_Cue1p_Ubc6p_Ubc7p_Doa10p_complex, no gene assigned.
- YMR202W_misf → YMR202W_misf2 in the endoplasmic reticulum. YMR202W_cycle_accumulation, no gene assigned.
- 60 H2O + 60 ATP + YMR202W_misf2 → 60 H+ + 60 phosphate + 60 ADP + YMR202W_misfolding_acc in the endoplasmic reticulum. YMR202W cycle accumulation sec acc kar2p complex, no gene assigned.
- YMR202W_misf_G6 → YMR202W_misfolding in the cytoplasm. YMR202W ERAD sec Dsk2p Rad23p Uba1p complex, no gene assigned.
- YMR202W_misfolding → YMR202W_subunit in the cytoplasm. YMR202W_degradation_misfolding_c, no gene assigned.
- 261 H2O + 261 ATP + YMR202W_subunit → 261 H+ + 261 phosphate + 11 L-glutamate + 8 L-methionine + 17 L-alanine + 6 L-glutamine + 261 ADP + 10 L-aspartate + 17 L-glycine + 4 L-arginine + 9 L-asparagine + 10 L-serine + 2 L-cysteine + 8 L-histidine + 9 L-isoleucine + 7 L-proline + 18 L-threonine + 3 L-tryptophan + 13 L-tyrosine + 22 L-leucine + 9 L-lysine + 10 L-phenylalanine + 9 L-valine in the cytoplasm. r_YMR202W_subunit_degradation, no gene assigned.
- H2O + GTP + YMR202W → H+ + phosphate + GDP + YMR202W_COP_coated in the endoplasmic reticulum. YMR202W_COPII_TransM_ERGL1B_sec_Sec12p_Sar1p_Sec23p_Sec24p_Bet1p_Bos1p_complex Pre budding complex forming for soluble proteins, no gene assigned.
- YMR202W → YMR202W_mature in the Golgi. YMR202W Mature, no gene assigned.
- YMR207C_peptide → YMR207C_folding in the mitochondrion. YMR207C folding into m, no gene assigned.
- YMR207C_folding → YMR207C_misfolding in the mitochondrion. YMR207C Misfolding, no gene assigned.
- YMR207C_misfolding → YMR207C_subunit in the mitochondrion. YMR207C Misfolding, no gene assigned.
- YMR226C_peptide → YMR226C_folding in the nucleus. YMR226C folding into n, no gene assigned.
- YMR226C_folding → YMR226C_misfolding in the nucleus. YMR226C Misfolding, no gene assigned.
- YMR226C_misfolding → YMR226C_subunit in the nucleus. YMR226C Misfolding, no gene assigned.
- YMR241W_peptide → YMR241W_folding in the mitochondrion. YMR241W folding into m, no gene assigned.
- YMR241W_folding → YMR241W_misfolding in the mitochondrion. YMR241W Misfolding, no gene assigned.
- YMR241W_misfolding → YMR241W_subunit in the mitochondrion. YMR241W Misfolding, no gene assigned.
- YMR243C_peptide → YMR243C_folding in the mitochondrion. YMR243C folding into m, no gene assigned.
- YMR243C_folding → YMR243C_misfolding in the mitochondrion. YMR243C Misfolding, no gene assigned.
- YMR243C_misfolding → YMR243C_subunit in the mitochondrion. YMR243C Misfolding, no gene assigned.
- YMR256C_peptide → YMR256C_folding in the mitochondrion. YMR256C folding into m, no gene assigned.
- YMR256C_folding → YMR256C_misfolding in the mitochondrion. YMR256C Misfolding, no gene assigned.
- YMR256C_misfolding → YMR256C_subunit in the mitochondrion. YMR256C Misfolding, no gene assigned.
- YMR267W_peptide → YMR267W_folding in the mitochondrion. YMR267W folding into m, no gene assigned.
- YMR267W_folding → YMR267W_misfolding in the mitochondrion. YMR267W Misfolding, no gene assigned.
- YMR267W_misfolding → YMR267W_subunit in the mitochondrion. YMR267W Misfolding, no gene assigned.
- 10 H2O + 10 ATP + YMR272C → 10 H+ + 10 phosphate + 10 ADP + YMR272C_misf in the endoplasmic reticulum. YMR272C ERAD misfold sec Kar2p complex, no gene assigned.
- YMR272C_misf → YMR272C_misf_G1 in the endoplasmic reticulum. YMR272C_ERAD2B, no gene assigned.
- YMR272C_misf_G1 → YMR272C_misf_G2 in the endoplasmic reticulum. YMR272C_ER no real function3, no gene assigned.
- YMR272C_misf_G2 → YMR272C_misf_G3 in the endoplasmic reticulum. YMR272C_ER no real function4, no gene assigned.
- YMR272C_misf_G3 → YMR272C_misf_G4 in the endoplasmic reticulum. YMR272C_GPImisfoldII, no gene assigned.
- YMR272C_misf_G4 → YMR272C_misf_G5 in the endoplasmic reticulum. YMR272C sec Cue1p Ubc6p Ubc7p Hrd1p Hrd3p Der1p complex, no gene assigned.
- YMR272C_misf_G4 → YMR272C_misf_G5 in the endoplasmic reticulum. YMR272C_ERADM2_sec_Cue1p_Ubc6p_Ubc7p_Doa10p_complex, no gene assigned.
- YMR272C_misf → YMR272C_misf2 in the endoplasmic reticulum. YMR272C_cycle_accumulation, no gene assigned.
- 100 H2O + 100 ATP + YMR272C_misf2 → 100 H+ + 100 phosphate + 100 ADP + YMR272C_misfolding_acc in the endoplasmic reticulum. YMR272C cycle accumulation sec acc kar2p complex, no gene assigned.
- YMR272C_misf_G6 → YMR272C_misfolding in the cytoplasm. YMR272C ERAD sec Dsk2p Rad23p Uba1p complex, no gene assigned.
- YMR272C_misfolding → YMR272C_subunit in the cytoplasm. YMR272C_degradation_misfolding_c, no gene assigned.
- 499 H2O + 499 ATP + YMR272C_subunit → 499 H+ + 499 phosphate + 23 L-glutamate + 10 L-methionine + 22 L-alanine + 7 L-glutamine + 499 ADP + 24 L-aspartate + 20 L-glycine + 10 L-arginine + 13 L-asparagine + 18 L-serine + 7 L-cysteine + 21 L-histidine + 12 L-isoleucine + 18 L-proline + 21 L-threonine + 9 L-tryptophan + 24 L-tyrosine + 46 L-leucine + 27 L-lysine + 29 L-phenylalanine + 24 L-valine in the cytoplasm. r_YMR272C_subunit_degradation, no gene assigned.
- H2O + GTP + YMR272C → H+ + phosphate + GDP + YMR272C_COP_coated in the endoplasmic reticulum. YMR272C_COPII_TransM_ERGL1B_sec_Sec12p_Sar1p_Sec23p_Sec24p_Bet1p_Bos1p_complex Pre budding complex forming for soluble proteins, no gene assigned.
- YMR272C → YMR272C_mature in the Golgi. YMR272C Mature, no gene assigned.
- 8 H2O + 8 ATP + YMR281W → 8 H+ + 8 phosphate + 8 ADP + YMR281W_misf in the endoplasmic reticulum. YMR281W ERAD misfold sec Kar2p complex, no gene assigned.
- YMR281W_misf → YMR281W_misf_G1 in the endoplasmic reticulum. YMR281W_ERAD2B, no gene assigned.
- YMR281W_misf_G1 → YMR281W_misf_G2 in the endoplasmic reticulum. YMR281W_ER no real function3, no gene assigned.
- YMR281W_misf_G2 → YMR281W_misf_G3 in the endoplasmic reticulum. YMR281W_ER no real function4, no gene assigned.
- YMR281W_misf_G3 → YMR281W_misf_G4 in the endoplasmic reticulum. YMR281W_GPImisfoldII, no gene assigned.
- YMR281W_misf_G4 → YMR281W_misf_G5 in the endoplasmic reticulum. YMR281W sec Cue1p Ubc6p Ubc7p Hrd1p Hrd3p Der1p complex, no gene assigned.
- YMR281W_misf_G4 → YMR281W_misf_G5 in the endoplasmic reticulum. YMR281W_ERADM2_sec_Cue1p_Ubc6p_Ubc7p_Doa10p_complex, no gene assigned.
- YMR281W_misf → YMR281W_misf2 in the endoplasmic reticulum. YMR281W_cycle_accumulation, no gene assigned.
- 80 H2O + 80 ATP + YMR281W_misf2 → 80 H+ + 80 phosphate + 80 ADP + YMR281W_misfolding_acc in the endoplasmic reticulum. YMR281W cycle accumulation sec acc kar2p complex, no gene assigned.
- YMR281W_misf_G6 → YMR281W_misfolding in the cytoplasm. YMR281W ERAD sec Dsk2p Rad23p Uba1p complex, no gene assigned.
- YMR281W_misfolding → YMR281W_subunit in the cytoplasm. YMR281W_degradation_misfolding_c, no gene assigned.
- 367 H2O + 367 ATP + YMR281W_subunit → 367 H+ + 367 phosphate + 13 L-glutamate + 6 L-methionine + 18 L-alanine + 11 L-glutamine + 367 ADP + 15 L-aspartate + 7 L-glycine + 11 L-arginine + 21 L-asparagine + 21 L-serine + 2 L-cysteine + 10 L-histidine + 27 L-isoleucine + 12 L-proline + 12 L-threonine + 5 L-tryptophan + 16 L-tyrosine + 25 L-leucine + 15 L-lysine + 16 L-phenylalanine + 21 L-valine in the cytoplasm. r_YMR281W_subunit_degradation, no gene assigned.
- H2O + GTP + YMR281W → H+ + phosphate + GDP + YMR281W_COP_coated in the endoplasmic reticulum. YMR281W_COPII_TransM_ERGL1B_sec_Sec12p_Sar1p_Sec23p_Sec24p_Bet1p_Bos1p_complex Pre budding complex forming for soluble proteins, no gene assigned.
- YMR281W → YMR281W_mature in the Golgi. YMR281W Mature, no gene assigned.
- YMR293C_peptide → YMR293C_folding in the mitochondrion. YMR293C folding into m, no gene assigned.
- YMR293C_folding → YMR293C_misfolding in the mitochondrion. YMR293C Misfolding, no gene assigned.
- YMR293C_misfolding → YMR293C_subunit in the mitochondrion. YMR293C Misfolding, no gene assigned.
- 14 H2O + 14 ATP + YMR296C → 14 H+ + 14 phosphate + 14 ADP + YMR296C_misf in the endoplasmic reticulum. YMR296C ERAD misfold sec Kar2p complex, no gene assigned.
- YMR296C_misf → YMR296C_misf_G1 in the endoplasmic reticulum. YMR296C_ERAD2B, no gene assigned.
- YMR296C_misf_G1 → YMR296C_misf_G2 in the endoplasmic reticulum. YMR296C_ER no real function3, no gene assigned.
- YMR296C_misf_G2 → YMR296C_misf_G3 in the endoplasmic reticulum. YMR296C_ER no real function4, no gene assigned.
- YMR296C_misf_G3 → YMR296C_misf_G4 in the endoplasmic reticulum. YMR296C_GPImisfoldII, no gene assigned.
- YMR296C_misf_G4 → YMR296C_misf_G5 in the endoplasmic reticulum. YMR296C sec Cue1p Ubc6p Ubc7p Hrd1p Hrd3p Der1p complex, no gene assigned.
- YMR296C_misf_G4 → YMR296C_misf_G5 in the endoplasmic reticulum. YMR296C_ERADM2_sec_Cue1p_Ubc6p_Ubc7p_Doa10p_complex, no gene assigned.
- YMR296C_misf → YMR296C_misf2 in the endoplasmic reticulum. YMR296C_cycle_accumulation, no gene assigned.
- 140 H2O + 140 ATP + YMR296C_misf2 → 140 H+ + 140 phosphate + 140 ADP + YMR296C_misfolding_acc in the endoplasmic reticulum. YMR296C cycle accumulation sec acc kar2p complex, no gene assigned.
- YMR296C_misf_G6 → YMR296C_misfolding in the cytoplasm. YMR296C ERAD sec Dsk2p Rad23p Uba1p complex, no gene assigned.
- YMR296C_misfolding → YMR296C_subunit in the cytoplasm. YMR296C_degradation_misfolding_c, no gene assigned.
- 725 H2O + 725 ATP + YMR296C_subunit → 725 H+ + 725 phosphate + 33 L-glutamate + 11 L-methionine + 36 L-alanine + 30 L-glutamine + 725 ADP + 24 L-aspartate + 26 L-glycine + 14 L-arginine + 29 L-asparagine + 47 L-serine + 12 L-cysteine + 12 L-histidine + 34 L-isoleucine + 30 L-proline + 38 L-threonine + 3 L-tryptophan + 24 L-tyrosine + 58 L-leucine + 34 L-lysine + 24 L-phenylalanine + 40 L-valine in the cytoplasm. r_YMR296C_subunit_degradation, no gene assigned.
- H2O + GTP + YMR296C → H+ + phosphate + GDP + YMR296C_COP_coated in the endoplasmic reticulum. YMR296C_COPII_TransM_ERGL1B_sec_Sec12p_Sar1p_Sec23p_Sec24p_Bet1p_Bos1p_complex Pre budding complex forming for soluble proteins, no gene assigned.
- YMR296C → YMR296C_mature in the Golgi. YMR296C Mature, no gene assigned.
- 4 H2O + 4 ATP + YMR298W → 4 H+ + 4 phosphate + 4 ADP + YMR298W_misf in the endoplasmic reticulum. YMR298W ERAD misfold sec Kar2p complex, no gene assigned.
- YMR298W_misf → YMR298W_misf_G1 in the endoplasmic reticulum. YMR298W_ERAD2B, no gene assigned.
- YMR298W_misf_G1 → YMR298W_misf_G2 in the endoplasmic reticulum. YMR298W_ER no real function3, no gene assigned.
- YMR298W_misf_G2 → YMR298W_misf_G3 in the endoplasmic reticulum. YMR298W_ER no real function4, no gene assigned.
- YMR298W_misf_G3 → YMR298W_misf_G4 in the endoplasmic reticulum. YMR298W_GPImisfoldII, no gene assigned.
- YMR298W_misf_G4 → YMR298W_misf_G5 in the endoplasmic reticulum. YMR298W sec Cue1p Ubc6p Ubc7p Hrd1p Hrd3p Der1p complex, no gene assigned.
- YMR298W_misf_G4 → YMR298W_misf_G5 in the endoplasmic reticulum. YMR298W_ERADM2_sec_Cue1p_Ubc6p_Ubc7p_Doa10p_complex, no gene assigned.
- YMR298W_misf → YMR298W_misf2 in the endoplasmic reticulum. YMR298W_cycle_accumulation, no gene assigned.
- 40 H2O + 40 ATP + YMR298W_misf2 → 40 H+ + 40 phosphate + 40 ADP + YMR298W_misfolding_acc in the endoplasmic reticulum. YMR298W cycle accumulation sec acc kar2p complex, no gene assigned.
- YMR298W_misf_G6 → YMR298W_misfolding in the cytoplasm. YMR298W ERAD sec Dsk2p Rad23p Uba1p complex, no gene assigned.
- YMR298W_misfolding → YMR298W_subunit in the cytoplasm. YMR298W_degradation_misfolding_c, no gene assigned.
- 167 H2O + 167 ATP + YMR298W_subunit → 167 H+ + 167 phosphate + 11 L-glutamate + 2 L-methionine + 5 L-alanine + 2 L-glutamine + 167 ADP + 8 L-aspartate + 8 L-glycine + 6 L-arginine + 5 L-asparagine + 7 L-serine + 5 L-cysteine + 5 L-histidine + 11 L-isoleucine + 8 L-proline + 6 L-threonine + 2 L-tryptophan + 10 L-tyrosine + 8 L-leucine + 7 L-lysine + 5 L-phenylalanine + 9 L-valine in the cytoplasm. r_YMR298W_subunit_degradation, no gene assigned.
- H2O + GTP + YMR298W → H+ + phosphate + GDP + YMR298W_COP_coated in the endoplasmic reticulum. YMR298W_COPII_TransM_ERGL1B_sec_Sec12p_Sar1p_Sec23p_Sec24p_Bet1p_Bos1p_complex Pre budding complex forming for soluble proteins, no gene assigned.
- YMR298W → YMR298W_mature in the Golgi. YMR298W Mature, no gene assigned.
- YMR301C_peptide → YMR301C_folding in the mitochondrion. YMR301C folding into m, no gene assigned.
- YMR301C_folding → YMR301C_misfolding in the mitochondrion. YMR301C Misfolding, no gene assigned.
- YMR301C_misfolding → YMR301C_subunit in the mitochondrion. YMR301C Misfolding, no gene assigned.
- YMR306W_misfolding → YMR306W_subunit in the cytoplasm. YMR306W_degradation_misfolding_c, no gene assigned.
- 2320 H2O + 2320 ATP + YMR306W_subunit → 2320 H+ + 2320 phosphate + 103 L-glutamate + 44 L-methionine + 92 L-alanine + 61 L-glutamine + 2320 ADP + 70 L-aspartate + 89 L-glycine + 82 L-arginine + 80 L-asparagine + 133 L-serine + 26 L-cysteine + 38 L-histidine + 132 L-isoleucine + 75 L-proline + 96 L-threonine + 39 L-tryptophan + 81 L-tyrosine + 206 L-leucine + 100 L-lysine + 154 L-phenylalanine + 85 L-valine in the cytoplasm. r_YMR306W_subunit_degradation, no gene assigned.
- 8 GDP-alpha-D-mannose + YMR306W_M8 → 8 GDP + YMR306W_M8_GNG_G1 in the Golgi. YMR306W M8 GLNG Golgi N linked glycosylation I sec Och1p complex, no gene assigned.
- 72 GDP-alpha-D-mannose + YMR306W_M8_GNG_G1 → 72 GDP + YMR306W_M8_GNG_G2 in the Golgi. YMR306W M8 GLNG Golgi N linked glycosylation II sec MPOLI complex, no gene assigned.